# Histidine metabolism - Legionella pneumophila subsp. pneumophila Lorraine (serogroup 1)
KEGG pathway lpo00340
Organism: Legionella pneumophila subsp. pneumophila Lorraine (serogroup 1) (Prokaryotes > Bacteria > other Gammaproteobacteria > Legionella)
The steps and any description are KEGG's general ones. This genome's genes are matched to them by orthology.
Class: Metabolism > Amino acid metabolism

Histidine biosynthesis, PRPP => histidine (module M00026, complete in this genome)
Step 1: 5-Phospho-alpha-D-ribose 1-diphosphate <=> 1-(5-Phospho-D-ribosyl)-ATP. 1-(5-Phospho-D-ribosyl)-ATP + Diphosphate <=> ATP + 5-Phospho-alpha-D-ribose 1-diphosphate (R01071, EC 2.4.2.17). Catalysed by ATP phosphoribosyltransferase: hisG (LPO_1215).
Step 2: 1-(5-Phospho-D-ribosyl)-ATP => Phosphoribosyl-AMP. 1-(5-Phospho-D-ribosyl)-ATP + H2O <=> Phosphoribosyl-AMP + Diphosphate (R04035, EC 3.6.1.31). Catalysed by phosphoribosyl-AMP cyclohydrolase / phosphoribosyl-ATP pyrophosphohydrolase: hisI (LPO_1208).
Step 3: Phosphoribosyl-AMP => 5-(5-Phospho-D-ribosylaminoformimino)-1-(5-phosphoribosyl)-imidazole-4-carboxamide. Phosphoribosyl-AMP + H2O <=> 5-(5-Phospho-D-ribosylaminoformimino)-1-(5-phosphoribosyl)-imidazole-4-carboxamide (R04037, EC 3.5.4.19). Catalysed by phosphoribosyl-AMP cyclohydrolase / phosphoribosyl-ATP pyrophosphohydrolase: hisI.
Step 4: 5-(5-Phospho-D-ribosylaminoformimino)-1-(5-phosphoribosyl)-imidazole-4-carboxamide <=> N-(5'-Phospho-D-1'-ribulosylformimino)-5-amino-1-(5''-phospho-D-ribosyl)-4-imidazolecarboxamide (R04640, EC 5.3.1.16). Catalysed by phosphoribosylformimino-5-aminoimidazole carboxamide ribotide isomerase: hisA (LPO_1210).
Step 5: N-(5'-Phospho-D-1'-ribulosylformimino)-5-amino-1-(5''-phospho-D-ribosyl)-4-imidazolecarboxamide => D-erythro-1-(Imidazol-4-yl)glycerol 3-phosphate. N-(5'-Phospho-D-1'-ribulosylformimino)-5-amino-1-(5''-phospho-D-ribosyl)-4-imidazolecarboxamide + L-Glutamine <=> D-erythro-1-(Imidazol-4-yl)glycerol 3-phosphate + 1-(5'-Phosphoribosyl)-5-amino-4-imidazolecarboxamide + L-Glutamate (R04558, EC 4.3.2.10). Catalysed by imidazole glycerol-phosphate synthase subunit HisF: hisF (LPO_0830), hisF (LPO_1209); imidazole glycerol-phosphate synthase subunit HisH: hisH (LPO_0831), hisH (LPO_1211).
Step 6: D-erythro-1-(Imidazol-4-yl)glycerol 3-phosphate => 3-(Imidazol-4-yl)-2-oxopropyl phosphate. D-erythro-1-(Imidazol-4-yl)glycerol 3-phosphate <=> 3-(Imidazol-4-yl)-2-oxopropyl phosphate + H2O (R03457, EC 4.2.1.19). Catalysed by imidazoleglycerol-phosphate dehydratase / histidinol-phosphatase: hisB (LPO_1212).
Step 7: 3-(Imidazol-4-yl)-2-oxopropyl phosphate <=> L-Histidinol phosphate. L-Histidinol phosphate + 2-Oxoglutarate <=> 3-(Imidazol-4-yl)-2-oxopropyl phosphate + L-Glutamate (R03243, EC 2.6.1.9). Catalysed by histidinol-phosphate aminotransferase: hisC (LPO_1213), hisC (LPO_2096).
Step 8: L-Histidinol phosphate => L-Histidinol. L-Histidinol phosphate + H2O <=> L-Histidinol + Orthophosphate (R03013, EC 3.1.3.15). Catalysed by imidazoleglycerol-phosphate dehydratase / histidinol-phosphatase: hisB.
Step 9: L-Histidinol => L-Histidinal. L-Histidinol + NAD+ <=> L-Histidinal + NADH + H+ (R03012, EC 1.1.1.23). Catalysed by histidinol dehydrogenase: hisD (LPO_1214).
Step 10: L-Histidinal => L-Histidine. L-Histidinal + H2O + NAD+ <=> L-Histidine + NADH + H+ (R01163, EC 1.1.1.23). Catalysed by histidinol dehydrogenase: hisD.

Histidine degradation, histidine => N-formiminoglutamate => glutamate (module M00045, complete in this genome)
Step 1: L-Histidine => Urocanate. L-Histidine <=> Urocanate + Ammonia (R01168, EC 4.3.1.3). Catalysed by histidine ammonia-lyase: hutH (LPO_1370).
Step 2: Urocanate => 4-Imidazolone-5-propanoate. 4-Imidazolone-5-propanoate <=> Urocanate + H2O (R02914, EC 4.2.1.49). Catalysed by urocanate hydratase: hutU (LPO_1369).
Step 3: 4-Imidazolone-5-propanoate => N-Formimino-L-glutamate. 4-Imidazolone-5-propanoate + H2O <=> N-Formimino-L-glutamate (R02288, EC 3.5.2.7). Catalysed by imidazolonepropionase: hutI (LPO_0792).
Step 4: N-Formimino-L-glutamate => N-Formyl-L-glutamate. Reaction R02286. No gene is listed for this step.
Step 5: N-Formyl-L-glutamate => L-Glutamate. Reaction R00525. No gene is listed for this step.
Alternative to steps 4-5: N-Formimino-L-glutamate => L-Glutamate. N-Formimino-L-glutamate + H2O <=> L-Glutamate + Formamide (R02285, EC 3.5.3.8). Catalysed by formiminoglutamase: hutG (LPO_0790).

Modules complete in this genome
Histidine biosynthesis, PRPP => histidine (M00026)
Histidine degradation, histidine => N-formiminoglutamate => glutamate (M00045)
